Methane metabolism in Sulfurimonas denitrificans (strain ATCC 33889 / DSM 1251)
Subsystem of Path2Models BMID000000141216, a genome-scale metabolic model of Sulfurimonas denitrificans (strain ATCC 33889 / DSM 1251). It holds 23 reactions and 39 genes.
The model assigns no subsystems; reactions are grouped by the KEGG pathway of their KEGG reaction, so a group may be only a fragment of its pathway. Arrows are two-way because the pipeline did not curate directions.

1. D-fructose-1,6-bisphosphate D-glyceraldehyde-3-phosphate-lyase (glycerone-phosphate-forming), EC 4.1.2.13
   D-fructofuranose 1,6-bisphosphate(4-) <=> D-glyceraldehyde 3-phosphate + glycerone phosphate  (intracellular)
   Genes: Suden_0509 or MetaCyc_GH9P_530_MONOMER
   KEGG R01068, R01070

2. ATP:D-fructose-6-phosphate 1-phosphotransferase, EC 2.7.1.11
   H(+) + D-fructofuranose 1,6-bisphosphate(4-) + ADP <=> ATP + beta-D-fructofuranose 6-phosphate(2-)  (intracellular)
   Genes: Suden_0549 or Suden_1063 or MetaCyc_GH9P_570_MONOMER
   KEGG R00756, R04779

3. D-Fructose-1,6-bisphosphate 1-phosphohydrolase, EC 3.1.3.11
   H2O + D-fructofuranose 1,6-bisphosphate(4-) <=> beta-D-fructofuranose 6-phosphate(2-) + phosphate  (intracellular)
   Genes: Suden_1063 or Suden_0549 or MetaCyc_GH9P_1107_MONOMER
   KEGG R00762, R04780

4. O-phospho-L-serine phosphohydrolase, EC 3.1.3.2, 3.1.3.26, 3.1.3.3, 3.1.3.8
   H2O + O-phospho-L-serine <=> L-serine + phosphate  (intracellular)
   Genes: Suden_1665 or MetaCyc_GH9P_1269_MONOMER or MetaCyc_GH9P_1717_MONOMER
   KEGG R00582

5. 5,10-Methylenetetrahydrofolate:glycine hydroxymethyltransferase, EC 2.1.2.1
   (6R)-5,10-methylenetetrahydrofolate + H2O + glycine <=> L-serine + (6S)-5,6,7,8-tetrahydrofolate  (intracellular)
   Genes: Suden_1274 or Suden_1947 or MetaCyc_GH9P_1322_MONOMER or MetaCyc_GH9P_2002_MONOMER
   KEGG R00945

6. 5,10-methylenetetrahydromethanopterin:glycine hydroxymethyltransferase, EC 2.1.2.-, 2.1.2.1
   H2O + glycine + 5,10-methylenetetrahydromethanopterin(3-) <=> L-serine + 5,6,7,8-tetrahydromethanopterin(3-)  (intracellular)
   Genes: Suden_1274 or Suden_1947
   KEGG R09099

7. L-Serine:glyoxylate aminotransferase, EC 2.6.1.45
   L-serine + glyoxylate <=> glycine + 3-hydroxypyruvate  (intracellular)
   Genes: Suden_1274 or Suden_1947
   KEGG R00588

8. acetyl-CoA:phosphate acetyltransferase, EC 2.3.1.8
   CoA + acetyl phosphate(2-) <=> acetyl-CoA(4-) + phosphate  (intracellular)
   Genes: Suden_0055 or MetaCyc_GH9P_56_MONOMER
   KEGG R00230

9. pyruvate:ferredoxin 2-oxidoreductase (CoA-acetylating), EC 1.2.7.-, 1.2.7.1
   H(+) + CO(2) + reduced ferredoxin + acetyl-CoA(4-) <=> CoA + oxidized ferredoxin + pyruvate  (intracellular)
   Genes: Suden_0096 or Suden_0097 or Suden_0098 or Suden_0099
   KEGG R01196

10. ATP:pyruvate,water phosphotransferase, EC 2.7.9.2
   H2O + pyruvate + ATP <=> 2 H(+) + AMP + phosphoenolpyruvate + phosphate  (intracellular)
   KEGG R00199

11. 2-phospho-D-glycerate hydro-lyase (phosphoenolpyruvate-forming), EC 4.2.1.11
   H2O + phosphoenolpyruvate <=> 2-phospho-D-glycerate  (intracellular)
   Genes: Suden_2001 or MetaCyc_GH9P_2056_MONOMER
   KEGG R00658

12. 2-Phospho-D-glycerate 2,3-phosphomutase, EC 5.4.2.1, 5.4.2.4
   3-phospho-D-glycerate <=> 2-phospho-D-glycerate  (intracellular)
   Genes: Suden_1614 or MetaCyc_GH9P_115_MONOMER or MetaCyc_GH9P_1663_MONOMER
   KEGG R01518

13. phosphate:oxaloacetate carboxy-lyase (adding phosphate;phosphoenolpyruvate-forming), EC 4.1.1.31
   H(+) + oxaloacetate + phosphate <=> CO(2) + H2O + phosphoenolpyruvate  (intracellular)
   Genes: Suden_1696
   KEGG R00345

14. Formate:NAD+ oxidoreductase, EC 1.2.1.2
   formate + NAD(+) <=> NADH(2-) + CO(2)  (intracellular)
   Genes: Suden_0819 or Suden_0820 or Suden_1902 or Suden_1824 or MetaCyc_GH9P_861_MONOMER
   KEGG R00519

15. formate:NADP+ oxidoreductase, EC 1.2.1.2, 1.2.1.43
   formate + NADP(+) <=> CO(2) + NADPH  (intracellular)
   Genes: Suden_1824 or Suden_0819 or Suden_0820 or Suden_1902 or MetaCyc_GH9P_861_MONOMER
   KEGG R00134

16. (S)-malate:NAD+ oxidoreductase, EC 1.1.1.299, 1.1.1.37, 1.1.1.38
   H(+) + NADH(2-) + oxaloacetate <=> NAD(+) + (S)-malate  (intracellular)
   Genes: Suden_1048 or MetaCyc_GH9P_1090_MONOMER
   KEGG R00342

17. 3-Phospho-D-glycerate:NAD+ 2-oxidoreductase, EC 1.1.1.95
   H(+) + NADH(2-) + 3-phospho-hydroxypyruvate <=> 3-phospho-D-glycerate + NAD(+)  (intracellular)
   Genes: Suden_0875 or MetaCyc_GH9P_916_MONOMER
   KEGG R01513

18. methanol:NAD+ oxidoreductase, EC 1.1.1.244
   H(+) + NADH(2-) + formaldehyde <=> methanol + NAD(+)  (intracellular)
   Genes: Suden_1323
   KEGG R00605

19. Methanol:oxygen oxidereductase, EC 1.1.3.13
   hydrogen peroxide + formaldehyde <=> methanol + dioxygen  (intracellular)
   Genes: Suden_1323
   KEGG R00608

20. methanol:ferricytochrome-c oxidoreductase, EC 1.1.2.7
   2 H(+) + 2 ferrocytochrome c + formaldehyde <=> methanol + 2 ferricytochrome c  (intracellular)
   Genes: Suden_1323
   KEGG R01146

21. Acetate:CoA ligase (AMP-forming), EC 6.2.1.1
   diphosphate(3-) + AMP + acetyl-CoA(4-) <=> CoA + acetate + ATP  (intracellular)
   Genes: Suden_1451 or MetaCyc_GH9P_1500_MONOMER
   KEGG R00235

22. ATP:acetate phosphotransferase, EC 2.7.2.1, 2.7.2.15
   acetyl phosphate(2-) + ADP <=> acetate + ATP  (intracellular)
   Genes: Suden_0056 or MetaCyc_GH9P_57_MONOMER
   KEGG R00315

23. 3-Phosphoserine:2-oxoglutarate aminotransferase, EC 2.6.1.52
   2-oxoglutarate + O-phospho-L-serine <=> 3-phospho-hydroxypyruvate + L-glutamate  (intracellular)
   KEGG R04173

Genes: Suden_0509, MetaCyc_GH9P_530_MONOMER, Suden_2001, MetaCyc_GH9P_2056_MONOMER, Suden_1614, MetaCyc_GH9P_115_MONOMER, MetaCyc_GH9P_1663_MONOMER, Suden_0549, Suden_1063, MetaCyc_GH9P_570_MONOMER, MetaCyc_GH9P_1107_MONOMER, Suden_0096, Suden_0097, Suden_0098, Suden_0099, Suden_1451, MetaCyc_GH9P_1500_MONOMER, Suden_1048, MetaCyc_GH9P_1090_MONOMER, Suden_0875, MetaCyc_GH9P_916_MONOMER, Suden_1665, MetaCyc_GH9P_1269_MONOMER, MetaCyc_GH9P_1717_MONOMER, Suden_1274, Suden_1947, MetaCyc_GH9P_1322_MONOMER, MetaCyc_GH9P_2002_MONOMER, Suden_0055, MetaCyc_GH9P_56_MONOMER, Suden_0056, MetaCyc_GH9P_57_MONOMER, Suden_0819, Suden_0820, Suden_1902, Suden_1824, MetaCyc_GH9P_861_MONOMER, Suden_1323, Suden_1696